Glyoxylate Metabolism in Escherichia coli str. K-12 substr. MG1655
Subsystem of eciML1515-basic (HanhanXioyoge/ECOMAP), a genome-scale metabolic model of Escherichia coli str. K-12 substr. MG1655. It holds 5 reactions and 4 genes.
The model file names no subsystems; reactions are grouped by the subsystem or pathway that their identifiers have in BiGG, VMH, KEGG or MetaCyc, so a group may be only a fragment of its pathway.

1. Dehydroglycine Hydratase (DHGLYH)
   Dehydroglycine + H2O + H+ => Glyoxylate + Ammonium  (cytosol)

2. Glyoxalate carboligase (GLXCL), EC 4.1.1.47
   2 Glyoxylate + H+ + 0.951382 prot_pool => 2-Hydroxy-3-oxopropanoate + CO2  (cytosol)
   Genes: gcl

3. Glycolate dehydrogenase (NAD) (GLYCLTDx), EC 1.1.1.79, 1.1.1.26, 1.1.1.29
   Glyoxylate + H+ + NADH + 0.0484346 prot_pool => Glycolate + NAD+  (cytosol)
   Genes: ghrB or ghrA

4. Glycolate dehydrogenase (NADP) (GLYCLTDy), EC 1.1.1.79
   Glyoxylate + H+ + NADPH + 1.29178e-05 prot_pool => Glycolate + NADP+  (cytosol)
   Genes: ghrA or ghrB

5. Glycerate kinase (GLYCK), EC 2.7.1.31
   ATP + (R)-Glycerate + 0.0307413 prot_pool => 3-Phospho-D-glycerate + ADP + H+  (cytosol)
   Genes: glxK

Genes: gcl, glxK, ghrB, ghrA